A KEGG organism pathway
Organism: Ehrlichia chaffeensis Saint Vincent (Prokaryotes > Bacteria > Alphaproteobacteria > Ehrlichia)
The steps and any description are KEGG's general ones. This genome's genes are matched to them by orthology.

Reaction sequence 1:
1. (S)-Malate <=> Pyruvate + CO2. (S)-Malate + NADP+ <=> Pyruvate + CO2 + NADPH + H+ (R00216, EC 1.1.1.40). Catalysed by malate dehydrogenase (oxaloacetate-decarboxylating)(NADP+): tme (ECHSTV_0904).
2. Pyruvate => Phosphoenolpyruvate. ATP + Pyruvate + Orthophosphate <=> AMP + Phosphoenolpyruvate + Diphosphate (R00206, EC 2.7.9.1). Catalysed by pyruvate, orthophosphate dikinase: ppdK (ECHSTV_0767).

Reaction sequence 2 (genes listed for only part of it):
1. CO2 + D-Ribulose 1,5-bisphosphate => 3-Phospho-D-glycerate. Reaction R00024. No gene is listed for this step.
2. 3-Phospho-D-glycerate => 3-Phospho-D-glyceroyl phosphate. ATP + 3-Phospho-D-glycerate <=> ADP + 3-Phospho-D-glyceroyl phosphate (R01512, EC 2.7.2.3). Catalysed by phosphoglycerate kinase: ECHSTV_1007.
3. 3-Phospho-D-glyceroyl phosphate => D-Glyceraldehyde 3-phosphate. D-Glyceraldehyde 3-phosphate + Orthophosphate + NAD+ <=> 3-Phospho-D-glyceroyl phosphate + NADH + H+ (R01061, EC 1.2.1.12). Catalysed by glyceraldehyde 3-phosphate dehydrogenase (phosphorylating): gap (ECHSTV_0021).
4. D-Glyceraldehyde 3-phosphate <=> Glycerone phosphate (R01015, EC 5.3.1.1). Catalysed by triosephosphate isomerase (TIM): tpiA (ECHSTV_0476).
5. D-Glyceraldehyde 3-phosphate + Glycerone phosphate => D-Fructose 1,6-bisphosphate. Reaction R01068. No gene is listed for this step.
6. D-Fructose 1,6-bisphosphate => D-Fructose 6-phosphate. D-Fructose 1,6-bisphosphate + H2O <=> D-Fructose 6-phosphate + Orthophosphate (R00762, EC 3.1.3.11). Catalysed by fructose-1,6-bisphosphatase II: glpX (ECHSTV_0742).
7. D-Fructose 6-phosphate + D-Glyceraldehyde 3-phosphate <=> D-Erythrose 4-phosphate + D-Xylulose 5-phosphate (R01067, EC 2.2.1.1). Catalysed by transketolase: tkt (ECHSTV_0647).
8. D-Erythrose 4-phosphate + Glycerone phosphate => Sedoheptulose 1,7-bisphosphate. Reaction R01829. No gene is listed for this step.
9. From the product of step 7: D-Erythrose 4-phosphate + D-Fructose 6-phosphate => Sedoheptulose 7-phosphate + D-Glyceraldehyde 3-phosphate. Sedoheptulose 7-phosphate + D-Glyceraldehyde 3-phosphate <=> D-Erythrose 4-phosphate + D-Fructose 6-phosphate (R08575, EC 2.2.1.2). Catalysed by transaldolase: ECHSTV_0540.
10. From the product of step 8: Sedoheptulose 1,7-bisphosphate => Sedoheptulose 7-phosphate. Reaction R01845. No gene is listed for this step.
11. Sedoheptulose 7-phosphate + D-Glyceraldehyde 3-phosphate <=> D-Ribose 5-phosphate + D-Xylulose 5-phosphate (R01641, EC 2.2.1.1). Catalysed by transketolase: tkt.
12. D-Ribose 5-phosphate <=> D-Ribulose 5-phosphate (R01056, EC 5.3.1.6). Catalysed by ribose 5-phosphate isomerase B: rpiB (ECHSTV_0484).
13. From the product of step 11: D-Xylulose 5-phosphate => D-Ribulose 5-phosphate. D-Ribulose 5-phosphate <=> D-Xylulose 5-phosphate (R01529, EC 5.1.3.1). Catalysed by ribulose-phosphate 3-epimerase: rpe (ECHSTV_0983).
14. D-Ribulose 5-phosphate => D-Ribulose 1,5-bisphosphate. Reaction R01523. No gene is listed for this step.

Further reactions:
- Oxaloacetate => (S)-Malate. (S)-Malate + NAD+ <=> Oxaloacetate + NADH + H+ (R00342, EC 1.1.1.37). Catalysed by malate dehydrogenase: mdh (ECHSTV_0481).

The pathway described above: Carbon fixation in photosynthetic organisms - Ehrlichia chaffeensis Saint Vincent
KEGG pathway echv00710
Class: Metabolism > Energy metabolism

Modules complete in this genome:
- CAM (Crassulacean acid metabolism), light (M00169)
